AGORA2 Salmonella enterica subsp enterica serovar Agona str 48 E 08: Nitrogen metabolism
Organism: Salmonella enterica subsp enterica serovar Agona str 48 E 08
4 reactions and 4 genes.

- H2O + NAD+ + Ammonium <=> 2 H+ + Hydroxylamine + NADH in the cytosol. NADH:hydroxylamine oxidoreductase, encoded by WP_000458785.1 or SA48_RS13470.
- NADH + 2 Nitric oxide + 2 O2 => H+ + NAD+ + 2 Nitrate in the cytosol. nitric oxide dioxygenase (EC 1.14.12.17), encoded by 1265675.3.2702_88.peg. MetaNetX MNXR3849.
- NADPH + 2 Nitric oxide + 2 O2 => H+ + NADP+ + 2 Nitrate in the cytosol. nitric oxide dioxygenase (EC 1.14.12.17), encoded by 1265675.3.2702_88.peg. MetaNetX MNXR3850.
- H2O + 2 H+ + (-)-Ureidoglycolate => CO2 + glyoxylate + 2 Ammonium in the cytosol. Ureidoglycolate hydrolase (EC 3.5.3.19), encoded by SA48_RS09170. MetaNetX MNXR84388.